GCA_003315195.1 (dienerlab/2026_strain_course): dipicolinate biosynthesis
Organism: an organism or community that the file does not name
3 reactions and 3 genes.

1. ATP:L-aspartate 4-phosphotransferase, EC 2.7.2.4
   ATP + L-Aspartate <-> ADP + 4-Phospho-L-aspartate  (cytosol)
   Genes: QNRV01000020_1_19

2. L-Aspartate-4-semialdehyde:NADP+ oxidoreductase (phosphorylating), EC 1.2.1.11
   Phosphate + NADP + L-Aspartate4-semialdehyde <-> H+ + NADPH + 4-Phospho-L-aspartate  (cytosol)
   Genes: QNRV01000020_1_18

3. L-Aspartate-4-semialdehyde hydro-lyase (adding pyruvate and cyclizing), EC 4.3.3.7
   Pyruvate + L-Aspartate4-semialdehyde -> H2O + H+ + (2S,4S)-4-Hydroxy-2,3,4,5-tetrahydrodipicolinate  (cytosol)
   Genes: QNRV01000018_1_38